AGORA2 Streptococcus thermophilus CNRZ1066, a genome-scale metabolic model of Streptococcus thermophilus CNRZ1066: subsystems with one or two reactions

Benzoate degradation
- 2-Hydroxymuconate <-> 4-Oxalocrotonate in the cytosol. 4-oxalocrotonate tautomerase (EC 5.3.2.6), encoded by STR_RS05320.
- 2-Carboxy-2,5-dihydro-5-oxofuran-2-acetate + H+ -> 5-Oxo-4,5-dihydrofuran-2-acetate + CO2 in the cytosol. 4-carboxymuconolactone decarboxylase (EC 4.1.1.44), encoded by WP_011227478.1.

Zeatin biosynthesis
- ATP + Dimethylallyl diphosphate + H+ <-> Isopentenyladenosine-5-triphosphate + Diphosphate in the cytosol. 2-Isopentenyl-diphosphate:ATP delta2-isopentenyltransferase, encoded by STR_RS07225 or folP.
- ADP + Dimethylallyl diphosphate + H+ <-> Isopnetenyladenosine-5-diphosphate + Diphosphate in the cytosol. 2-Isopentenyl-diphosphate:ADP delta2-isopentenyltransferase, encoded by STR_RS07225 or folP.

Carbon fixation pathways in prokaryotes
- 3-hydroxypropanoyl-CoA(4-) <-> H2O + acryloyl-CoA(4-) in the cytosol. 3-Hydroxypropionyl-CoA hydro-lyase, encoded by H0506_RS02020.

Aminobenzoate degradation
- 4-nitrophenyl phosphate(2-) + H2O -> H+ + phosphate + 4-Hydroxynitrobenzene, p-Nitrophenol in the cytosol. 4-Nitrophenyl phosphate phosphohydrolase (EC 3.1.3.1, 3.1.3.2, 3.1.3.41), encoded by WP_002947233.1.
- Benzamide + H2O -> benzoate + Ammonium in the cytosol. Acylamide aminohydrolase (EC 3.5.1.4), encoded by STR_RS02400.

Plant polysaccharide degradation
- Apigenin 7-O-beta-D-glucoside + UDP-apiose <-> Apigenin 7-O-[beta-D-apiosyl-(1->2)-beta-D-glucoside] + H+ + UDP in the cytosol. UDP-apiose:apigenin 7-O-beta-D-glucoside 2-O-beta-D-apiofuranosyltransferase, encoded by STR_RS08485.

Steroid metabolism
- Acetyl-CoA + cortisol <-> CoA + Hydrocortisone acetate in the cytosol. Acetyl-CoA:cortisol O-acetyltransferase, encoded by cysE.

Fatty acid oxidation
- acyl carrier protein + Acetyl-CoA <-> Acetyl-ACP + CoA in the cytosol. Acetyl Coenzyme A Acp Transacylase (EC 2.3.1.38), encoded by STR_RS02045 and STR_RS02070.
- O2 + Palmitoyl-CoA (n-C16:0CoA) + All-trans-Retinol -> Retinyl Palmitate + CoA + H2O in the cytosol. Palmitoyl-CoA:retinol O-acyltransferase, encoded by STR_RS06825 or WP_011227420.1.

Biotin metabolism
- Holocarboxylase (biotin covalent bound to Lys residue of apoC) + ATP + Bicarbonate -> ADP + Carboxybiotin-carboxyl-carrier protein + H+ + phosphate in the cytosol. biotin-carboxyl-carrier-protein:carbon-dioxide ligase (ADP-forming), encoded by (unknown gene and STR_RS02085 and STR_RS02075 and STR_RS05525) or WP_011226736.1.

Atrazine degradation
- Biuret + H2O <-> Allophanate + Ammonium in the cytosol. biuret amidohydrolase, encoded by STR_RS02250 or H0506_RS02230 or STR_RS00975 or def.
- Biuret + H2O + H+ <-> CO2 + Ammonium + Urea in the cytosol. Biuret amidohydrolase, encoded by STR_RS02250 or STR_RS00975 or H0506_RS02230 or def.

C5-branched dibasic acid metabolism
- (3S)-Citryl-CoA <-> Acetyl-CoA + H+ + Oxaloacetate in the cytosol. (3S)-citryl-CoA oxaloacetate-lyase (acetyl-CoA-forming), encoded by STR_RS03905 or WP_011226842.1.
- 2-Oxobutanoate + CO2 <-> H+ + Methyloxaloacetate in the cytosol. methyloxaloacetate carboxy-lyase (2-oxobutanoate-forming), encoded by WP_011226980.1 or STR_RS02855.

Toluene degradation
- 4-Methylmuconolactone <-> 3-Methylmuconolactone in the cytosol. 4-Carboxymethyl-4-methylbut-2-en-1,4-olide methylmutase, encoded by WP_002948169.1.

Ascorbate and aldarate metabolism
- D-Galactarate -> 5-Dehydro-4-deoxy-D-glucarate + H2O in the cytosol. galactarate dehydratase (EC 4.2.1.42), encoded by STR_RS05875 or rfbB.

Bile acid metabolism
- Glycodeoxycholic Acid + H2O -> deoxycholic acid + Glycine + H+ in the extracellular space. Glycodeoxycholate hydrolysis by bile salt hydrolase (EC 3.5.1.24), encoded by H0506_RS03480.
- H2O + Taurodeoxycholic acid -> deoxycholic acid + Taurine in the extracellular space. Taurodeoxycholate hydrolysis by bile salt hydrolase (EC 3.5.1.24), encoded by H0506_RS03480.

tRNA Charging
- L-Glutamyl-tRNA(Glu) + H+ + NADPH -> L-Glutamate 1-semialdehyde + NADP+ + tRNA (Glu) in the cytosol. glutamyl-tRNA reductase (EC 1.2.1.70), no gene assigned.
- ATP + L-glutamate + tRNA (Glu) -> AMP + L-Glutamyl-tRNA(Glu) + Diphosphate in the cytosol. Glutamyl-tRNA synthetase (EC 6.1.1.17), encoded by STR_RS08525.

Geraniol degradation
- H2O + NAD+ + trans-Citral <-> Geranic acid + 2 H+ + NADH in the cytosol. geranial:NAD+ oxidoreductase, encoded by H0506_RS05960 or STR_RS06140.

Tetrahydrobiopterin metabolism
- GTP + H2O -> 7,8-dihydroneopterin 3-triphosphate(4-) + Formate + H+ in the cytosol. GTP Cyclohydrolase I (EC 3.5.4.16), encoded by 299768.6.1529_1.peg.
- 7,8-dihydroneopterin 3-triphosphate(4-) -> 6-pyruvoyl-5,6,7,8-tetrahydropterin + triphosphate(5-) in the cytosol. 6-Pyruvoyltetrahydropterin Synthase (EC 4.2.3.12), encoded by queD.

Glycosphingolipid metabolism
- gibberellin A1(1-) + H2O -> GA2 + D-Galactose in the cytosol. Beta-Galactosidase (EC 3.2.1.23), encoded by STR_RS06575 or H0506_RS06345.

Biosynthesis of siderophore group nonribosomal peptides
- H2O + Isochorismate -> 2,3-Dihydro-2,3-dihydroxybenzoate + Pyruvate in the cytosol. isochorismatase (EC 3.3.2.1), encoded by WP_002946999.1.

Histone phosphorylation
- Protein serine <-> [Protein]-D-serine in the cytosol. [Protein]-L-serine epimerase, encoded by WP_011226849.1 or STR_RS01440.
- ATP + Protein histidine -> ADP + H+ + Protein N-pros-phosphohistidine in the cytosol. ATP:protein-L-histidine N(pi)-phosphotransferase, encoded by STR_RS08715 or H0506_RS08490.

Limonene and pinene degradation
- cis-2-Methyl-5-isopropylhexa-2,5-dienal + H2O + NAD+ <-> cis-2-Methyl-5-isopropylhexa-2,5-dienoic acid + 2 H+ + NADH in the cytosol. cis-2-Methyl-5-isopropylhexa-2,5-dienal dehydrogenase, encoded by H0506_RS05960 or STR_RS06140.
- H2O + NAD+ + trans-2-Methyl-5-isopropylhexa-2,5-dienal <-> 2 H+ + NADH + trans-2-Methyl-5-isopropylhexa-2,5-dienoic acid in the cytosol. trans-2-Methyl-5-isopropylhexa-2,5-dienal dehydrogenase, encoded by H0506_RS05960 or STR_RS06140.

Primary amine metabolism
- H2O + N-Methyl-2-oxoglutaramate <-> 2-Oxoglutarate + methylammonium in the cytosol. N-Methyl-2-oxoglutaramate methylamidohydrolase, encoded by WP_011225942.1 or WP_011225944.1.

Cyanoamino acid metabolism
- (Z)-Phenylacetaldehyde oxime <-> Benzyl cyanide + H2O in the cytosol. (Z)-phenylacetaldehyde-oxime hydro-lyase, encoded by STR_RS08085 or WP_011227536.1.

Oxidative phosphorylation
- H2O + Diphosphate -> H+ + 2 phosphate in the cytosol. Inorganic Diphosphatase (EC 3.6.1.1), encoded by STR_RS01995 or H0506_RS01980.

Lipoate metabolism
- ATP + Lipoate <-> lipoyl-AMP(1-) + Diphosphate in the cytosol. RE1944 (EC 2.3.1.65), encoded by STR_RS04910.

ROS detoxification
- 2 H+ + 2 superoxide -> Hydrogen peroxide + O2 in the cytosol. Superoxide Dismutase (EC 1.15.1.1), encoded by STR_RS03670.
- Hydrogen peroxide + Reduced thioredoxin -> 2 H2O + Oxidized thioredoxin in the cytosol. hydrogen peroxide reductase (thioredoxin) (EC 1.11.1.7), encoded by STR_RS08445 or WP_011227501.1.

Others
- ATP + Dephospho-CoA + H+ <-> Adenine + 2-(5-triphosphoribosyl)-3-dephospho-CoA in the cytosol. triphosphoribosyl-dephospho-CoA synthase, encoded by STR_RS01860 or WP_011226420.1 or upp or STR_RS02680.
- H2O + Peptide-L-methionine + Oxidized thioredoxin <-> Peptide-L-methionine (R)-S-oxide + Reduced thioredoxin in the cytosol. Peptide-methionine thioredoxin-disulfide S-oxidoreductase, encoded by STR_RS06345.

CoA catabolism
- N-[(R)-pantothenoyl]-L-cysteinate + ATP <-> N-((R)-4-Phosphopantothenoyl)-L-cysteine + ADP + H+ in the cytosol. ATP:Pantothenate 4-Phosphotransferase (EC 2.7.1.33), encoded by STR_RS04050.

Bile acid synthesis
- NAD+ + 5beta-cholestane-3alpha,7alpha,26-triol <-> H+ + NADH + 3alpha,7alpha-dihydroxy-5beta-cholestan-26-al in the cytosol. Alcohol Dehydrogenase Bile Acid Biosynthesis, encoded by WP_011227149.1 or WP_011225875.1 or STR_RS04385 or STR_RS08840 or STR_RS04375 or STR_RS08830 or WP_011225876.1 or STR_RS08835 or STR_RS04380 or WP_037623252.1 or STR_RS08850.